One subsystem of Path2Models BMID000000141634, a genome-scale metabolic model of Shewanella baltica (strain OS155 / ATCC BAA-1091): 15 reactions and 29 genes.
The model assigns no subsystems; reactions are grouped by the KEGG pathway of their KEGG reaction, so a group may be only a fragment of its pathway. Arrows are two-way because the pipeline did not curate directions.

reaction | equation | compartment | EC | gene rule | PMID
Succinate-semialdehyde:NADP+ oxidoreductase | 2 H(+) + succinate(2-) + NADPH <-> 4-oxobutanoate + H2O + NADP(+) | intracellular | 1.2.1.16, 1.2.1.79 | Sbal_1113 or Sbal_3357 or MetaCyc_GCTA_1137_MONOMER | -
Succinate-semialdehyde:NAD+ oxidoreductase | 2 H(+) + NADH(2-) + succinate(2-) <-> 4-oxobutanoate + H2O + NAD(+) | intracellular | 1.2.1.16, 1.2.1.24 | Sbal_1113 or Sbal_3357 | -
3,4-dihydroxyphenylethyleneglycol:NAD+ oxidoreductase | 3,4-dihydroxyphenylethyleneglycol + NAD(+) <-> H(+) + NADH(2-) + 3,4-dihydroxymandelaldehyde | intracellular | 1.1.1.1 | Sbal_1321 or Sbal_1922 or Sbal_2419 or MetaCyc_GCTA_257_MONOMER or MetaCyc_GCTA_651_MONOMER or MetaCyc_GCTA_1691_MONOMER or MetaCyc_GCTA_1959_MONOMER or MetaCyc_GCTA_2471_MONOMER or MetaCyc_GCTA_2871_MONOMER or MetaCyc_GCTA_3843_MONOMER or MetaCyc_GCTA_4047_MONOMER | -
3,4-Dihydroxymandelaldehyde:NAD+ oxidoreductase | H(+) + H(+) + NADH(2-) + 3,4-dihydroxymandelate <-> 3,4-dihydroxymandelaldehyde + H2O + NAD(+) | intracellular | 1.2.1.3, 1.2.1.5 | MetaCyc_GCTA_255_MONOMER or MetaCyc_GCTA_1117_MONOMER | -
4-Hydroxyphenylethanol:NAD+ oxidoreductase | H(+) + NADH(2-) + (4-hydroxyphenyl)acetaldehyde <-> 2-(4-hydroxyphenyl)ethanol + NAD(+) | intracellular | 1.1.1.1, 1.1.1.90 | MetaCyc_GCTA_257_MONOMER or MetaCyc_GCTA_651_MONOMER or MetaCyc_GCTA_1691_MONOMER or MetaCyc_GCTA_1959_MONOMER or MetaCyc_GCTA_2471_MONOMER or MetaCyc_GCTA_2871_MONOMER or MetaCyc_GCTA_3843_MONOMER or MetaCyc_GCTA_4047_MONOMER | -
3,4-Dihydroxyphenylacetaldehyde:NAD+ oxidoreductase | 2 H(+) + NADH(2-) + (3,4-dihydroxyphenyl)acetate <-> 3,4-dihydroxyphenylacetaldehyde + H2O + NAD(+) | intracellular | 1.2.1.29, 1.2.1.3, 1.2.1.5 | MetaCyc_GCTA_255_MONOMER or MetaCyc_GCTA_1117_MONOMER | -
3-Methoxy-4-hydroxyphenylglycolaldehyde:NAD+ oxidoreductase | 2 H(+) + NADH(2-) + vanillylmandelate <-> 3-methoxy-4-hydroxyphenylglycolaldehyde + H2O + NAD(+) | intracellular | 1.2.1.3, 1.2.1.5 | MetaCyc_GCTA_255_MONOMER or MetaCyc_GCTA_1117_MONOMER | -
3-Maleylpyruvate cis-trans-isomerase | 3-maleylpyruvate <-> 3-fumarylpyruvate | intracellular | 5.2.1.2, 5.2.1.4 | Sbal_1488 | -
Homogentisate:oxygen 1,2-oxidoreductase (decyclizing) | H(+) + 4-maleylacetoacetate <-> homogentisate + dioxygen | intracellular | 1.13.11.5 | Sbal_2615 or MetaCyc_GCTA_2681_MONOMER | -
4-Hydroxyphenylpyruvate:oxygen oxidoreductase (hydroxylating,decarboxylating) | CO(2) + homogentisate <-> 3-(4-hydroxyphenyl)pyruvate + dioxygen | intracellular | 1.13.11.27 | Sbal_2616 or MetaCyc_GCTA_2682_MONOMER | -
L-tyrosine:2-oxoglutarate aminotransferase | 2-oxoglutarate + L-tyrosine zwitterion <-> 3-(4-hydroxyphenyl)pyruvate + L-glutamate | intracellular | 2.6.1.1, 2.6.1.5, 2.6.1.57, 2.6.1.9 | Sbal_2067 or Sbal_2427 or Sbal_2215 or Sbal_4501 | -
L-Tyrosine:oxygen oxidoreductase (deaminating) | H(+) + H2O + dioxygen + L-tyrosine zwitterion <-> H(+) + NH4(+) + 3-(4-hydroxyphenyl)pyruvate + hydrogen peroxide | intracellular | 1.4.3.2 | Sbal_2067 or Sbal_2215 or Sbal_2427 or Sbal_4501 | -
L-tyrosine:pyruvate aminotransferase | pyruvate + L-tyrosine zwitterion <-> 3-(4-hydroxyphenyl)pyruvate + L-alanine zwitterion | intracellular | 2.6.1.58 | Sbal_2067 or Sbal_2215 or Sbal_2427 or Sbal_4501 | -
4-Maleylacetoacetate cis-trans-isomerase | 4-maleylacetoacetate <-> 4-fumarylacetoacetate(2-) | intracellular | 5.2.1.2 | MetaCyc_GCTA_1514_MONOMER | -
4-fumarylacetoacetate fumarylhydrolase | H2O + 4-fumarylacetoacetate(2-) <-> H(+) + acetoacetate + fumarate(2-) | intracellular | 3.7.1.2 | Sbal_1487 or MetaCyc_GCTA_1429_MONOMER or MetaCyc_GCTA_1513_MONOMER | -

Genes: Sbal_2616, MetaCyc_GCTA_2682_MONOMER, Sbal_1113, Sbal_3357, MetaCyc_GCTA_1137_MONOMER, Sbal_1321, Sbal_1922, Sbal_2419, MetaCyc_GCTA_257_MONOMER, MetaCyc_GCTA_651_MONOMER, MetaCyc_GCTA_1691_MONOMER, MetaCyc_GCTA_1959_MONOMER, MetaCyc_GCTA_2471_MONOMER, MetaCyc_GCTA_2871_MONOMER, MetaCyc_GCTA_3843_MONOMER, MetaCyc_GCTA_4047_MONOMER, Sbal_1488, Sbal_2615, MetaCyc_GCTA_2681_MONOMER, Sbal_2067, Sbal_2427, Sbal_2215, Sbal_4501, Sbal_1487, MetaCyc_GCTA_1429_MONOMER, MetaCyc_GCTA_1513_MONOMER, MetaCyc_GCTA_255_MONOMER, MetaCyc_GCTA_1117_MONOMER, MetaCyc_GCTA_1514_MONOMER

Subsystem: Tyrosine metabolism